Cardiolipin Biosynthesis CL(18:4(6Z,9Z,12Z,15Z)/16:0/18:2(9Z,12Z)/20:5(5Z,8Z,11Z,14Z,17Z)) (SMP0219126)

Organism: Homo sapiens
Category: Metabolite Pathway / Metabolic

Summary
Cardiolipin (CL) is an important component of the inner mitochondrial membrane where it constitutes about 20% of the total lipid composition. It is essential for the optimal function of numerous enzymes that are involved in mitochondrial energy metabolism (Wikipedia). Cardiolipin biosynthesis occurs mainly in the mitochondria, but there also exists an alternative synthesis route for CDP-diacylglycerol that takes place in the endoplasmic reticulum. This second route may supplement this pathway. All membrane-localized enzymes are coloured dark green in the image. First, dihydroxyacetone phosphate (or glycerone phosphate) from glycolysis is used by the cytosolic enzyme glycerol-3-phosphate dehydrogenase [NAD(+)] to synthesize sn-glycerol 3-phosphate. Second, the mitochondrial outer membrane enzyme glycerol-3-phosphate acyltransferase esterifies an acyl-group to the sn-1 position of sn-glycerol 3-phosphate to form 1-acyl-sn-glycerol 3-phosphate (lysophosphatidic acid or LPA). Third, the enzyme 1-acyl-sn-glycerol-3-phosphate acyltransferase converts LPA into phosphatidic acid (PA or 1,2-diacyl-sn-glycerol 3-phosphate) by esterifying an acyl-group to the sn-2 position of the glycerol backbone. PA is then transferred to the inner mitochondrial membrane to continue cardiolipin synthesis. Fourth, magnesium-dependent phosphatidate cytidylyltransferase catalyzes the conversion of PA into CDP-diacylglycerol. Fifth, CDP-diacylglycerol--glycerol-3-phosphate 3-phosphatidyltransferase synthesizes phosphatidylglycerophosphate (PGP). Sixth, phosphatidylglycerophosphatase and protein-tyrosine phosphatase dephosphorylates PGP to form phosphatidylglycerol (PG). Last, cardiolipin synthase catalyzes the synthesis of cardiolipin by transferring a phosphatidyl group from a second CDP-diacylglycerol to PG. It requires a divalent metal cation cofactor.

Reactions among these elements
1. Dihydroxyacetone phosphate + NADH => Glycerol 3-phosphate + NAD; catalysed by Glycerol-3-phosphate dehydrogenase [NAD(+)], cytoplasmic (GPD1)
2. Stearidonoyl-CoA + Glycerol 3-phosphate => Coenzyme A + LysoPA(18:4(6Z,9Z,12Z,15Z)/0:0); catalysed by Glycerol-3-phosphate acyltransferase (GPAM)

Proteins
Glycerol-3-phosphate dehydrogenase [NAD(+)], cytoplasmic (GPD1, P21695); 1-Acyl-sn-glycerol-3-phosphate acyltransferase epsilon (AGPAT5, Q9NUQ2); Phosphatidate cytidylyltransferase 2 (CDS2, O95674); CDP-diacylglycerol--glycerol-3-phosphate 3-phosphatidyltransferase, mitochondrial (PGS1, Q32NB8); Phosphatidylglycerophosphatase and protein-tyrosine phosphatase 1 (PTPMT1, Q8WUK0); Cardiolipin synthase (CRLS1, Q9UJA2); Glycerol-3-phosphate acyltransferase

Genes in the diagram
GPAM

Metabolites
CDP-DG(18:2(9Z,12Z)/20:5(5Z,8Z,11Z,14Z,17Z)); Coenzyme A; Cytidine monophosphate; Cytidine triphosphate; Dihydroxyacetone phosphate; Glycerol 3-phosphate; Hydrogen Ion; LysoPA(18:4(6Z,9Z,12Z,15Z)/0:0); NAD; NADH; PA(18:4(6Z,9Z,12Z,15Z)/16:0); PG(16:0/16:0); Phosphate; Pyrophosphate; Stearidonoyl-CoA; Water

References
PMID 16678169, PMID 21173190, PMID 22409430, PMID 16460752, PMID 24549054, PMID 7772607, PMID 14702039, PMID 17974005